A KEGG organism pathway
Organism: Erysipelothrix rhusiopathiae SY1027 (Prokaryotes > Bacteria > other Bacillota > Erysipelothrix)
Derived from the reference map by orthology, which does not show that the pathway is active here.
Only part of this genome's gene assignments is listed here.

Genes:
- thyA (K210_02915): thymidylate synthase [K00560; EC 2.1.1.45]
- glyA (K210_06555): glycine hydroxymethyltransferase [K00600; EC 2.1.2.1]

The pathway described above: Folate transport and metabolism - Erysipelothrix rhusiopathiae SY1027
KEGG pathway ers04981
Class: Organismal Systems > Digestive system
